Biotin metabolism in Yarrowia lipolytica
Subsystem of Genome-scale model of Yarrowia lipolytica W29 (yhong075-sketch/iyali26_gem), a genome-scale metabolic model of Yarrowia lipolytica. It holds 4 reactions and 4 genes.

reaction | equation | compartment | EC | gene rule | PMID
8-amino-7-oxononanoate synthase | L-alanine + pimeloyl-CoA => CoA + CO2 + 8-amino-7-oxononanoate | cytoplasm | 2.3.1.47 | YALI1_E20766g [YALI1E20766g] | -
dethiobiotin synthase | CO2 + ATP + 7,8-diaminononanoate <=> phosphate + ADP + dethiobiotin | cytoplasm | 6.3.3.3 | COBRAProtein274 [YALIUNK1] | -
biotin synthase | dethiobiotin + polysulphur <=> 2 H+_p+1 + biotin | cytoplasm | 2.8.1.6 | YALI1_D18845g [YALI1D18845g] | -
biotin-[acetyl-CoA-carboxylase] ligase | ATP + biotin => H+_p+1 + diphosphate + biotinyl-5'-AMP | cytoplasm | 6.2.1.11, 6.3.4.10, 6.3.4.11, 6.3.4.9 | YALI1_E35955g [YALI1E35955g] | -